One subsystem of AGORA2 Escherichia coli DEC10C, a genome-scale metabolic model of Escherichia coli DEC10C, version 2.01: 3 reactions and 1 gene.

1. 3-fluorocyclohexadiene-cis,cis-1,2-diol-1-carboxylate:NAD+oxidoreductase (decarboxylating)
   3-Fluorocyclohexadiene-cis,cis-1,2-diol-1-carboxylate + NAD+ => 3-Fluorocatechol + CO2 + NADH  (cytosol)
   Genes: WP_000347630.1

2. 4-fluorocyclohexadiene-cis,cis-1,2-diol-1-carboxylate:NAD+oxidoreductase (decarboxylating)
   4-Fluorocyclohexadiene-cis,cis-1,2-diol-1-carboxylate + NAD+ <=> 4-Fluorocatechol + CO2 + NADH  (cytosol)
   Genes: WP_000347630.1

3. 5-Fluorocyclohexadiene-cis,cis-1,2-diol-1-carboxylate:NAD+oxidoreductase (decarboxylating)
   5-Fluorocyclohexadiene-cis,cis-1,2-diol-1-carboxylate + NAD+ <=> 4-Fluorocatechol + CO2 + NADH  (cytosol)
   Genes: WP_000347630.1

Subsystem: Fluorobenzoate degradation